Glycine, serine, alanine, and threonine metabolism in Escherichia coli 201600 1
Subsystem of AGORA2 Escherichia coli 201600 1, a genome-scale metabolic model of Escherichia coli 201600 1, version 2.01. It holds 22 reactions and 39 genes.

reaction | equation | compartment | EC | gene rule | PMID
Aminoacetone:Oxygen Oxidoreductase (Deaminating) (Flavin-Containing) | ammonioacetone + Water + O2 => Hydrogen peroxide + methylglyoxal + Ammonium | cytosol | 1.4.3.21, 1.4.3.4, 1.4.3.6 | EC2016001_RS10050 | -
aspartate kinase, irreversible | L-aspartate + ATP => 4-Phospho-L-aspartate + ADP | cytosol | - | 1116129.3.25.peg or 1116129.3.417.peg or 1116129.3.4909.peg | -
aspartate-semialdehyde dehydrogenase | L-Aspartate 4-semialdehyde + Nicotinamide adenine dinucleotide phosphate + hydrogenphosphate <=> 4-Phospho-L-aspartate + proton + Nicotinamide adenine dinucleotide phosphate - reduced | cytosol | 1.2.1.11 | 1116129.3.4330_2.peg | -
choline dehydrogenase | Choline + Nicotinamide adenine dinucleotide => betaine aldehyde + proton + Nicotinamide adenine dinucleotide - reduced | cytosol | 1.1.1.-, 1.1.1.1 | (WP_001159095.1 or EC2016001_RS03850) or (WP_001459700.1 or WP_000855625.1 or EC2016001_RS10515 or EC2016001_RS01385 or EC2016001_RS09245 or WP_001058802.1 or EC2016001_RS22465 or EC2016001_RS03925) | -
betaine-aldehyde dehydrogenase | betaine aldehyde + Water + Nicotinamide adenine dinucleotide => glycine betaine + 2 proton + Nicotinamide adenine dinucleotide - reduced | cytosol | 1.2.1.8 | EC2016001_RS03855 | -
betaine-aldehyde dehydrogenase | betaine aldehyde + Water + Nicotinamide adenine dinucleotide phosphate => glycine betaine + 2 proton + Nicotinamide adenine dinucleotide phosphate - reduced | cytosol | 1.2.1.8 | EC2016001_RS03855 | -
homoserine dehydrogenase (NADH) | L-homoserine + Nicotinamide adenine dinucleotide <=> L-Aspartate 4-semialdehyde + proton + Nicotinamide adenine dinucleotide - reduced | cytosol | 1.1.1.3 | 1116129.3.417_1.peg or 1116129.3.4909_1.peg | -
homoserine dehydrogenase (NADPH) | L-homoserine + Nicotinamide adenine dinucleotide phosphate <=> L-Aspartate 4-semialdehyde + proton + Nicotinamide adenine dinucleotide phosphate - reduced | cytosol | 1.1.1.3 | 1116129.3.417.peg or 1116129.3.4909.peg | -
homoserine kinase | ATP + L-homoserine => ADP + proton + O-phosphonato-L-homoserine(2-) | cytosol | 2.7.1.39 | 1116129.3.418_6.peg | -
Threonine Synthase | Water + O-phosphonato-L-homoserine(2-) => hydrogenphosphate + L-threonine | cytosol | 4.2.3.1 | 1116129.3.419.peg | -
Threonine aldolase | L-threonine => Acetaldehyde + Glycine | cytosol | - | 1116129.3.1445.peg | -
glycine-cleavage complex | Glycine + proton + Lipoylprotein => S-Aminomethyldihydrolipoylprotein + Carbon dioxide | cytosol | 1.4.4.2 | EC2016001_RS18800 | -
glycine cleavage complex | S-Aminomethyldihydrolipoylprotein + 5,6,7,8-Tetrahydrofolate => Dihydrolipolprotein + 5,10-Methylenetetrahydrofolate + Ammonium | cytosol | 2.1.2.10 | (EC2016001_RS18805 and EC2016001_RS18810) or (WP_001028614.1 or EC2016001_RS16555 or WP_000173474.1) | -
glycine-cleavage complex | Dihydrolipolprotein + Nicotinamide adenine dinucleotide => proton + Lipoylprotein + Nicotinamide adenine dinucleotide - reduced | cytosol | 1.8.1.4 | EC2016001_RS02655 or (EC2016001_RS18805 and EC2016001_RS18800) or (EC2016001_RS18805 and unknown genes | -
Glycine Hydroxymethyltransferase, Reversible | L-serine + 5,6,7,8-Tetrahydrofolate <=> Glycine + Water + 5,10-Methylenetetrahydrofolate | cytosol | 2.1.2.1 | 1116129.3.3372.peg | -
glycine C-acetyltransferase | Acetyl-CoA + Glycine <=> L-2-amino-3-oxobutanoic acid + Coenzyme A | cytosol | 2.3.1.29 | 1116129.3.3863_5.peg or 1116129.3.4536_4.peg | -
L-threonine dehydrogenase | Nicotinamide adenine dinucleotide + L-threonine => L-2-amino-3-oxobutanoic acid + proton + Nicotinamide adenine dinucleotide - reduced | cytosol | 1.1.1.103 | 1116129.3.4535.peg | -
L-Threonine Deaminase | L-threonine => 2-Oxobutanoate + Ammonium | cytosol | 4.3.1.19 | 1116129.3.4005_2.peg or 1116129.3.4695_3.peg | -
O-carbamoyl-L-serine ammonia-lyase (decarboxylating; pyruvate-forming) | Water + proton + O-Carbamoyl-L-serine <=> Carbon dioxide + 2 Ammonium + Pyruvate | cytosol | - | WP_000626368.1 | -
Phosphoserine Transaminase | 3-phosphonatooxypyruvate(3-) + L-glutamate => 2-Oxoglutarate + O-Phospho-L-serine | cytosol | 2.6.1.52 | 1116129.3.1521_2.peg | -
Phosphoserine Phosphatase (L-Serine) | Water + O-Phospho-L-serine => hydrogenphosphate + L-serine | cytosol | 3.1.3.3 | 1116129.3.401_4.peg | -
d_Serine deaminase | D-serine => Ammonium + Pyruvate | cytosol | 4.3.1.18 | EC2016001_RS15830 or WP_000426426.1 | -

Genes: EC2016001_RS10050, 1116129.3.4330_2.peg, 1116129.3.25.peg, 1116129.3.417.peg, 1116129.3.4909.peg, EC2016001_RS03855, WP_001159095.1, EC2016001_RS03850, WP_001459700.1, WP_000855625.1, EC2016001_RS10515, EC2016001_RS01385, EC2016001_RS09245, WP_001058802.1, EC2016001_RS22465, EC2016001_RS03925, EC2016001_RS18800, EC2016001_RS18805, EC2016001_RS18810, WP_001028614.1, EC2016001_RS16555, WP_000173474.1, EC2016001_RS02655, 1116129.3.3372.peg, 1116129.3.3863_5.peg, 1116129.3.4536_4.peg, 1116129.3.417_1.peg, 1116129.3.4909_1.peg, 1116129.3.418_6.peg, WP_000626368.1, 1116129.3.1521_2.peg, 1116129.3.401_4.peg, EC2016001_RS15830, WP_000426426.1, 1116129.3.1445.peg, 1116129.3.4535.peg, 1116129.3.4005_2.peg, 1116129.3.4695_3.peg, 1116129.3.419.peg